myb71 (jotech/gapseq): 6-hydroxymethyl-dihydropterin diphosphate biosynthesis I
Organism: an organism or community that the file does not name
6 reactions and 1 gene.

1. GTP 7,8-8,9-dihydrolase (rxn00299_c0), EC 3.5.4.16
   H2O + GTP → 2 H+ + Formate + 7,8-Dihydroneopterin 3'-triphosphate  (cytosol)
   Genes: MYb71_1_1344

2. formamidopyrimidine nucleoside triphosphate amidohydrolase (rxn03419_c0), EC 3.5.4.16
   H2O + Formamidopyrimidine nucleoside triphosphate ⇌ H+ + Formate + 2,5-Diaminopyrimidine nucleoside triphosphate  (cytosol)
   Genes: MYb71_1_1344

3. 2,5-Diaminopyrimidine nucleoside triphosphate mutase (rxn03421_c0), EC 3.5.4.16
   2,5-Diaminopyrimidine nucleoside triphosphate ⇌ 2,5-Diamino-6-(5'-triphosphoryl-3',4'-trihydroxy-2'-oxopentyl)- amino-4-oxopyrimidine  (cytosol)
   Genes: MYb71_1_1344

4. 2-Amino-4-hydroxy-6-(erythro-1,2,3-trihydroxypropyl) dihydropteridine triphosphate hydrolase (rxn03174_c0), EC 3.5.4.16
   2,5-Diamino-6-(5'-triphosphoryl-3',4'-trihydroxy-2'-oxopentyl)- amino-4-oxopyrimidine → H2O + 7,8-Dihydroneopterin 3'-triphosphate  (cytosol)
   Genes: MYb71_1_1344

5. GTP 8,9-hydrolase (rxn00302_c0), EC 3.5.4.16
   H2O + GTP → H+ + Formamidopyrimidine nucleoside triphosphate  (cytosol)
   Genes: MYb71_1_1344

6. 2-amino-4-hydroxy-6-(D-erythro-1,2,3-trihydroxypropyl)-7,8-dihydropteridine glycolaldehyde-lyase (rxn02504_c0), EC 4.1.2.25
   Dihydroneopterin → Glycolaldehyde + 6-hydroxymethyl dihydropterin  (cytosol)